AGORA2 Staphylococcus aureus HIF003 B2N C: Vitamin B12 metabolism
Organism: Staphylococcus aureus HIF003 B2N C
11 reactions and 3 genes.

1. Cobinamide adenyltransferase (CBIAT), EC 2.5.1.17
   ATP + Cobinamide + H+ <-> Adenosyl cobinamide + triphosphate(5-)  (cytosol)

2. Adenosyl cobinamide kinase (ADOCBIK), EC 2.7.1.156
   Adenosyl cobinamide + ATP -> Adenosyl cobinamide phosphate + ADP + H+  (cytosol)

3. Adenosyl cobinamide phosphate guanyltransferase (ACBIPGT), EC 2.7.1.156
   Adenosyl cobinamide phosphate + GTP + H+ -> Adenosine-GDP-cobinamide + Diphosphate  (cytosol)

4. Adenosylcobalamin 5-phosphate synthase (ADOCBLS), EC 3.1.3.73
   Adenosine-GDP-cobinamide + N1-(alpha-D-ribosyl)-5,6-dimethylbenzimidazole -> Adenosylcobalamin + GMP + H+  (cytosol)

5. cob(I)alamin adenosyltransferase (CBLAT), EC 2.5.1.17
   ATP + Cob(I)alamin + H+ <-> Adenosylcobalamin + triphosphate(5-)  (cytosol)

6. Oxygen Independent coproporphyrinogen-III oxidase (CPPPGO2), EC 1.3.99.22
   2 S-Adenosyl-L-methionine + Coproporphyrinogen III -> 2 CO2 + 2 5-Deoxyadenosine + 2 L-methionine + Protoporphyrinogen IX  (cytosol)

7. alpha-ribazole 5-phosphate phosphatase (RZ5PP), EC 3.1.3.-
   N1-(5-Phospho-alpha-D-ribosyl)-5,6-dimethylbenzimidazole + H2O -> phosphate + N1-(alpha-D-ribosyl)-5,6-dimethylbenzimidazole  (cytosol)

8. S adenosyl L methionine uroporphyrinogen III C methyltransferase (UPP3MT3)
   S-Adenosyl-L-methionine + Uroporphyrinogen III <-> S-Adenosyl-L-homocysteine + H+ + Precorrin 1  (cytosol)
   Genes: SW1_RS12995

9. S adenosyl L methionine precorrin 1 C methyltransferase (P1CM)
   S-Adenosyl-L-methionine + Precorrin 1 <-> S-Adenosyl-L-homocysteine + dihydrosirohydrochlorin  (cytosol)
   Genes: SW1_RS12995

10. sirohydrochlorin dehydrogenase (NAD) (SHCHD2), EC 1.3.1.76, 2.1.1.107
   dihydrosirohydrochlorin + NAD+ -> H+ + NADH + sirohydrochlorin  (cytosol)
   Genes: 1156998.3.1787_2.peg or 1156998.3.2007_1.peg

11. sirohydrochlorin ferrochelatase (SHCHF), EC 2.1.1.107, 1.3.1.76, 4.99.1.4
   Fe2+ + sirohydrochlorin -> 3 H+ + Siroheme  (cytosol)

Genes: SW1_RS12995, 1156998.3.1787_2.peg, 1156998.3.2007_1.peg